Weissella_confusa_MAG_01_testmultiplegenomes (TheMEMOLab/SalmonMicrobialGenomeAtlas_SMGA): Ubiquinone and other terpenoid-quinone biosynthesis
Organism: Weissella confusa
20 reactions and 5 genes.

- 2-Octaprenyl-3-methyl-6-methoxy-1,4-benzoquinone + Nicotinamide adenine dinucleotide phosphate - reduced + O2 → Water + Nicotinamide adenine dinucleotide phosphate + 2-Octaprenyl-3-methyl-5-hydroxy-6-methoxy-1,4-benzoquinone in the cytosol. oxidoreductase, no gene assigned.
- S-Adenosyl-L-methionine + 2-Octaprenyl-3-methyl-5-hydroxy-6-methoxy-1,4-benzoquinone ⇌ S-Adenosyl-L-homocysteine + Ubiquinone-8 in the cytosol. 3-demethylubiquinone-9 3-o-methyltransferase, no gene assigned.
- 4-hydroxybenzoate + all-trans-Octaprenyl diphosphate → 3-Octaprenyl-4-hydroxybenzoate + Diphosphate in the cytosol. Hydroxybenzoate octaprenyltransferase (EC 2.5.1.39), no gene assigned.
- 3-Octaprenyl-4-hydroxybenzoate + proton → 2-Octaprenylphenol + Carbon dioxide in the cytosol. Octaprenyl-hydroxybenzoate decarboxylase (EC 4.1.1.98), no gene assigned.
- 2-Octaprenylphenol + 0.5 O2 → 2-Octaprenyl-6-hydroxyphenol in the cytosol. 2-Octaprenylphenol hydroxylase, no gene assigned.
- 2-Octaprenyl-6-hydroxyphenol + S-Adenosyl-L-methionine → 2-Octaprenyl-6-methoxyphenol + S-Adenosyl-L-homocysteine + proton in the cytosol. 2-octaprenyl-6-hydroxyphenol methylase (EC 2.1.1.222), no gene assigned.
- 2-Octaprenyl-6-methoxyphenol + O2 → 2-Octaprenyl-6-methoxy-1,4-benzoquinone + Water in the cytosol. 2-octaprenyl-6-methoxyphenol hydroxylase, no gene assigned.
- 2-Octaprenyl-6-methoxyphenol + 2 ATP + 3 Water + Nicotinamide adenine dinucleotide → 2-Octaprenyl-6-methoxy-1,4-benzoquinol + 2 ADP + 3 proton + Nicotinamide adenine dinucleotide - reduced + 2 hydrogenphosphate in the cytosol. 2-octaprenyl-6-methoxyphenol hydroxylase (anaerobic), no gene assigned.
- 2-Octaprenyl-6-methoxy-1,4-benzoquinol + S-Adenosyl-L-methionine → 2-Octaprenyl-3-methyl-6-methoxy- 1,4-benzoquinol + S-Adenosyl-L-homocysteine + proton in the cytosol. 2-Octaprenyl-6-methoxy-benzoquinol methylase (EC 2.1.1.201), no gene assigned.
- 2-Octaprenyl-3-methyl-6-methoxy- 1,4-benzoquinol + 2 ATP + 3 Water + Nicotinamide adenine dinucleotide → 2-Octaprenyl-3-methyl-5-hydroxy-6-methoxy-1,4-benzoquinol + 2 ADP + 3 proton + Nicotinamide adenine dinucleotide - reduced + 2 hydrogenphosphate in the cytosol. 2-Octaprenyl-3-methyl-6-methoxy-1,4-benzoquinol hydroxylase (anaerobic), no gene assigned.
- 2-Octaprenyl-3-methyl-5-hydroxy-6-methoxy-1,4-benzoquinol + S-Adenosyl-L-methionine → S-Adenosyl-L-homocysteine + proton + Ubiquinol-8 in the cytosol. 3-Dimethylubiquinonol 3-methyltransferase (EC 2.1.1.64), no gene assigned.
- 2-Octaprenylphenol + 2 ATP + 3 Water + Nicotinamide adenine dinucleotide → 2-Octaprenyl-6-hydroxyphenol + 2 ADP + 3 proton + Nicotinamide adenine dinucleotide - reduced + 2 hydrogenphosphate in the cytosol. 2-Octaprenylphenol hydroxylase (anaerobic), no gene assigned.
- chorismate ⇌ Isochorismate in the cytosol. isochorismate synthase (EC 5.4.4.2), no gene assigned.
- 2-Oxoglutarate + proton + Isochorismate ⇌ 2-Succinyl-6-hydroxy-2,4-cyclohexadiene-1-carboxylate + Carbon dioxide + Pyruvate in the cytosol. 2 succinyl 6 hydroxy 2 4 cyclohexadiene 1 carboxylate synthase, no gene assigned.
- 2-Succinyl-6-hydroxy-2,4-cyclohexadiene-1-carboxylate → Water + o-Succinylbenzoate in the cytosol. O-succinylbenzoate-CoA synthase (EC 4.2.1.113), no gene assigned.
- ATP + Coenzyme A + o-Succinylbenzoate → AMP + Diphosphate + O-Succinylbenzoyl-CoA in the cytosol. o-succinylbenzoate-CoA ligase (EC 6.2.1.26), encoded by Weissella_confusa_MAG_01__testmultiplegenomes.RAST.CDS.547.
- proton + O-Succinylbenzoyl-CoA → 1,4-Dihydroxy-2-naphthoyl-CoA + Water in the cytosol. 1,4-dihydroxy-2-naphthoyl-CoA synthase, encoded by Weissella_confusa_MAG_01__testmultiplegenomes.RAST.CDS.1223 or Weissella_confusa_MAG_01__testmultiplegenomes.RAST.CDS.548.
- O-Succinylbenzoyl-CoA → Coenzyme A + 1,4-Dihydroxy-2-naphthoate in the cytosol. naphthoate synthase (EC 4.1.3.36), encoded by Weissella_confusa_MAG_01__testmultiplegenomes.RAST.CDS.1223 or Weissella_confusa_MAG_01__testmultiplegenomes.RAST.CDS.548.
- 1,4-Dihydroxy-2-naphthoate + proton + all-trans-Octaprenyl diphosphate → 2-Demethylmenaquinol 8 + Carbon dioxide + Diphosphate in the cytosol. 1,4-dihydroxy-2-naphthoate octaprenyltransferase (EC 2.5.1.74), encoded by Weissella_confusa_MAG_01__testmultiplegenomes.RAST.CDS.781.
- 2-Demethylmenaquinol 8 + S-Adenosyl-L-methionine → S-Adenosyl-L-homocysteine + proton + Menaquinol 8 in the cytosol. S-adenosylmethione:2-demthylmenaquinole methyltransferase (menaquinone 8) (EC 2.1.1.163), encoded by Weissella_confusa_MAG_01__testmultiplegenomes.RAST.CDS.1226.